# Cyanoamino acid metabolism - Serratia sp. B1
KEGG pathway serb00460
Organism: Serratia sp. B1 (Prokaryotes > Bacteria > Enterobacteria > Serratia)
Projected from a reference pathway through KEGG orthologs, so not all of it need apply to this organism.
Only part of this genome's gene assignments is listed here.
Class: Metabolism > Metabolism of other amino acids

Reactions:
* L-Aspartate => L-Asparagine. ATP + L-Aspartate + Ammonia <=> AMP + Diphosphate + L-Asparagine (R00483, EC 6.3.1.1). Catalysed by aspartate--ammonia ligase: asnA (QEP77_23140).
* L-Asparagine => L-Aspartate. L-Asparagine + H2O <=> L-Aspartate + Ammonia (R00485, EC 3.5.1.1). Catalysed by L-asparaginase: ansA (QEP77_08960), ansB (QEP77_13930).
* 3-Cyano-L-alanine => gamma-Glutamyl-beta-cyanoalanine. 3-Cyano-L-alanine + L-Glutamate <=> gamma-Glutamyl-beta-cyanoalanine + H2O (R03970, EC 2.3.2.2). Catalysed by gamma-glutamyltranspeptidase / glutathione hydrolase: ggt (QEP77_10170).
* 3-Aminopropiononitrile => gamma-Glutamyl-beta-aminopropiononitrile. 3-Aminopropiononitrile + L-Glutamate <=> gamma-Glutamyl-beta-aminopropiononitrile + H2O (R03971, EC 2.3.2.2). Catalysed by gamma-glutamyltranspeptidase / glutathione hydrolase: ggt.
* Glycine <=> L-Serine. 5,10-Methylenetetrahydrofolate + Glycine + H2O <=> Tetrahydrofolate + L-Serine (R00945, EC 2.1.2.1). Catalysed by glycine hydroxymethyltransferase: glyA (QEP77_03715).
